Folate biosynthesis in Alloscardovia omnicolens
Subsystem of 419015.54 (emmamglass/ProbioticsAndWomensHealth), a genome-scale metabolic model of Alloscardovia omnicolens. It holds 11 reactions and 7 genes.
The model file names no subsystems; reactions are grouped by the subsystem or pathway that their identifiers have in BiGG, VMH, KEGG or MetaCyc, so a group may be only a fragment of its pathway.
Identifiers like bka:AH68_02315 are KEGG genes, often of other species, which seem to stand in for this genome's matching genes.

- H2O + GTP => Formamidopyrimidine nucleoside triphosphate + H+ in the cytosol. Gtp 8,9-Hydrolase (EC 3.5.4.16), encoded by bka:AH68_02315 or fva:FV113G1_34140.
- H2O + Formamidopyrimidine nucleoside triphosphate <=> 2,5-Diaminopyrimidine nucleoside triphosphate + Formate + H+ in the cytosol. Formamidopyrimidine Nucleoside Triphosphate Amidohydrolase (EC 3.5.4.16), encoded by bka:AH68_02315 or fva:FV113G1_34140.
- 2,5-Diaminopyrimidine nucleoside triphosphate <=> 2,5-Diamino-6-(5'-triphosphoryl-3',4'-trihydroxy-2'-oxopentyl)- amino-4-oxopyrimidine in the cytosol. 2,5-Diaminopyrimidine Nucleoside Triphosphate Mutase (EC 3.5.4.16), encoded by bka:AH68_02315 or fva:FV113G1_34140.
- 2,5-Diamino-6-(5'-triphosphoryl-3',4'-trihydroxy-2'-oxopentyl)- amino-4-oxopyrimidine => 7,8-Dihydroneopterin 3'-triphosphate + H2O in the cytosol. 2-Amino-4-Hydroxy-6-(Erythro-1,2,3-Trihydroxypropyl) Dihydropteridine Triphosphate Hydrolase (EC 3.5.4.16), encoded by bka:AH68_02315 or fva:FV113G1_34140.
- Dihydroneopterin <=> Glycolaldehyde + 6-hydroxymethyl dihydropterin in the cytosol. Dihydroneopterin Aldolase (EC 4.1.2.25), encoded by sij:SCIP_0423.
- 6-hydroxymethyl dihydropterin + ATP <=> 2-Amino-4-hydroxy-6-hydroxymethyl-7-8-dihydropteridinediphosphate + AMP + 2 H+ in the cytosol. 2-amino-4-hydroxy-6-hydroxymethyldihydropteridine diphosphokinase (EC 2.7.6.3), encoded by sij:SCIP_0423.
- ABEE + 2-Amino-4-hydroxy-6-hydroxymethyl-7-8-dihydropteridinediphosphate => Dihydropteroate + PPi in the cytosol. (2-amino-4-hydroxy-7,8-dihydropteridin-6-yl)methyl-diphosphate:4-aminobenzoate 2-amino-4-hydroxydihydropteridine-6-methenyltransferase (EC 2.5.1.15), encoded by badl:BADO_0416.
- ABEE + 6-hydroxymethyl dihydropterin <=> H2O + Dihydropteroate in the cytosol. 2-Amino-4-hydroxy-6-hydroxymethyl-7,8-dihydropteridine:4- (EC 2.5.1.15), encoded by badl:BADO_0416.
- ATP + L-Glutamate + Dihydropteroate => ADP + Phosphate + H+ + Dihydrofolate in the cytosol. 7,8-dihydrofolate synthetase (EC 6.3.2.12, 6.3.2.17), encoded by pdo:PSDT_0643.
- H2O + GTP => 8-amino-2,12,12-trihydroxy-4,4a,5a,6,9,10,11,11a,12,12a-decahydro-[1,3,2]dioxaphosphinino[4',5':5,6]pyrano[3,2-g]pteridine 2-oxide + PPi + H+ in the cytosol. Molybdenum Cofactor Biosynthesis Protein 1 (EC 4.1.99.18), encoded by mtuh:I917_06110.
- L-Glutamine + Chorismate <=> ADC + L-Glutamate in the cytosol. Aminodeoxychorismate Synthase (EC 2.6.1.85), encoded by rha:RHA1_ro06665.

Genes: bka:AH68_02315, fva:FV113G1_34140, sij:SCIP_0423, mtuh:I917_06110, badl:BADO_0416, rha:RHA1_ro06665, pdo:PSDT_0643